A KEGG organism pathway
Organism: Pseudomonas sp. CCOS 191 (Prokaryotes > Bacteria > other Gammaproteobacteria > Pseudomonas)
Genes are placed on KEGG's reference pathway by orthology. The organism may not use every step.

Reaction sequence 1
1) L-Aspartate => Iminoaspartate. L-Aspartate + Oxygen <=> Iminoaspartate + Hydrogen peroxide (R00481, EC 1.4.3.16). Catalysed by L-aspartate oxidase: nadB (CCOS191_4176).
2) Iminoaspartate => Quinolinate. Quinolinate + 2 H2O + Orthophosphate <=> Iminoaspartate + Glycerone phosphate (R04292, EC 2.5.1.72). Catalysed by quinolinate synthase: nadA (CCOS191_4053).
3) Quinolinate => Nicotinate D-ribonucleotide. Nicotinate D-ribonucleotide + Diphosphate + CO2 <=> Quinolinate + 5-Phospho-alpha-D-ribose 1-diphosphate (R03348, EC 2.4.2.19). Catalysed by nicotinate-nucleotide pyrophosphorylase (carboxylating): nadC (CCOS191_4495).
4) Nicotinate D-ribonucleotide <=> Deamino-NAD+. ATP + Nicotinate D-ribonucleotide <=> Diphosphate + Deamino-NAD+ (R03005, EC 2.7.7.18). Catalysed by nicotinate-nucleotide adenylyltransferase: nadD (CCOS191_4762).
5) Deamino-NAD+ => NAD+. ATP + Deamino-NAD+ + Ammonia <=> AMP + Diphosphate + NAD+ (R00189, EC 6.3.1.5). Catalysed by NAD+ synthase: nadE (CCOS191_0614).

Further reactions
  Succinate semialdehyde => Succinate. Succinate semialdehyde + NAD+ + H2O <=> Succinate + NADH + H+ (R00713, EC 1.2.1.16, 1.2.1.24). Catalysed by succinate-semialdehyde dehydrogenase / glutarate-semialdehyde dehydrogenase: gabD (CCOS191_0185); succinate-semialdehyde dehydrogenase: sad (CCOS191_2818).
  Succinate semialdehyde => Succinate. Succinate semialdehyde + NADP+ + H2O <=> Succinate + NADPH + H+ (R00714, EC 1.2.1.16, 1.2.1.79). Catalysed by succinate-semialdehyde dehydrogenase / glutarate-semialdehyde dehydrogenase: gabD; succinate-semialdehyde dehydrogenase: sad.
  Nicotinate D-ribonucleotide <=> Nicotinate. Nicotinate D-ribonucleotide + Diphosphate + ADP + Orthophosphate <=> Nicotinate + 5-Phospho-alpha-D-ribose 1-diphosphate + ATP + H2O + H+ (R01724, EC 6.3.4.21). Catalysed by nicotinate phosphoribosyltransferase: pncB1 (CCOS191_2978), pncB (CCOS191_0615).
  Nicotinate D-ribonucleotide => Nicotinate D-ribonucleoside. Nicotinate D-ribonucleotide + H2O <=> Nicotinate D-ribonucleoside + Orthophosphate (R03346, EC 3.1.3.5). Catalysed by 5'-nucleotidase: CCOS191_2340; 5'/3'-nucleotidase: surE (CCOS191_1144).
  Deamino-NAD+ => Nicotinate D-ribonucleotide. Deamino-NAD+ + H2O <=> AMP + Nicotinate D-ribonucleotide (R03004, EC 3.6.1.22, 3.6.1.9). Catalysed by NAD+ diphosphatase: nudC (CCOS191_3331); nucleoside triphosphate diphosphatase: mazG (CCOS191_1303).
  Nicotinamide => Nicotinate. Nicotinamide + H2O <=> Nicotinate + Ammonia (R01268, EC 3.5.1.19). Catalysed by nicotinamidase/pyrazinamidase: CCOS191_2977.
  NAD+ => Nicotinamide D-ribonucleotide. NAD+ + H2O <=> AMP + Nicotinamide D-ribonucleotide (R00103, EC 3.6.1.22, 3.6.1.9). Catalysed by NAD+ diphosphatase: nudC; nucleoside triphosphate diphosphatase: mazG.
  Nicotinamide D-ribonucleotide <=> NAD+. ATP + Nicotinamide D-ribonucleotide <=> Diphosphate + NAD+ (R00137, EC 2.7.7.18). Catalysed by nicotinate-nucleotide adenylyltransferase: nadD.
  NAD+ => NADP+. ATP + NAD+ <=> ADP + NADP+ (R00104, EC 2.7.1.23). Catalysed by NAD+ kinase: ppnK (CCOS191_1565).
  NAD+ <=> NADP+. NADPH + NAD+ <=> NADP+ + NADH (R00112, EC 1.6.1.1). Catalysed by NAD(P) transhydrogenase: sthA (CCOS191_3576).
  NAD+ => Nicotinamide. NAD+ + Histone N6-acetyl-L-lysine + H2O <=> Nicotinamide + Histone-L-lysine + O-Acetyl-ADP-ribose + H+ (R10633, EC 2.3.1.286). Catalysed by NAD-dependent protein deacetylase/lipoamidase: cobB1 (CCOS191_1978).
  NAD+ => Nicotinamide. NAD+ + Protein N6-acetyl-L-lysine + H2O <=> Nicotinamide + Protein lysine + O-Acetyl-ADP-ribose + H+ (R10634, EC 2.3.1.286). Catalysed by NAD-dependent protein deacetylase/lipoamidase: cobB1.
  NAD+ <=> NADP+. NADPH + NAD+ + H+ <=> NADP+ + NADH + H+ (R13176, EC 7.1.1.1). Catalysed by proton-translocating NAD(P)+ transhydrogenase subunit alpha: pntAA (CCOS191_5155), CCOS191_5156; proton-translocating NAD(P)+ transhydrogenase subunit beta: pntB (CCOS191_5157).
  Nicotinamide D-ribonucleotide => Nicotinate D-ribonucleotide. Nicotinamide D-ribonucleotide + H2O <=> Nicotinate D-ribonucleotide + Ammonia (R02322, EC 3.5.1.42). Catalysed by nicotinamide-nucleotide amidase: pncC (CCOS191_4108).
  Nicotinamide D-ribonucleotide => Nicotinamide-beta-riboside. Nicotinamide D-ribonucleotide + H2O <=> Nicotinamide-beta-riboside + Orthophosphate (R02323, EC 3.1.3.5). Catalysed by 5'-nucleotidase: CCOS191_2340; 5'/3'-nucleotidase: surE.

Compounds on the reference map, across all species
NAD+; NADP+; Pyruvate; Succinate; L-Aspartate; Glycerone phosphate; Fumarate; Nicotinamide; Propanoate; Succinate semialdehyde; Nicotinate; 4-Aminobutanoate; Nicotinamide D-ribonucleotide; Nicotine; Deamino-NAD+; 2,3-Dimethylmaleate; 6-Hydroxynicotinate; (S)-6-Hydroxynicotine; 2,5-Dihydroxypyridine; Nicotinate D-ribonucleotide; 6-Hydroxypseudooxynicotine; Maleic acid; Maleamate; Methylitaconate; 1-Methylnicotinamide; 2-Methyleneglutarate; (R)-6-Hydroxynicotine; 2,6-Dihydroxypyridine; Nicotinamide-beta-riboside; 2,3,6-Trihydroxypyridine; (2R,3S)-2,3-Dimethylmalate; Quinolinate; 6-Oxo-1,4,5,6-tetrahydronicotinate; Nicotinurate; Iminoaspartate; Nicotinate D-ribonucleoside; N1-Methyl-2-pyridone-5-carboxamide; N1-Methyl-4-pyridone-5-carboxamide; 1-Methylpyrrolinium; 2,6-Dihydroxynicotinate; 2,6-Dihydroxypseudooxynicotine; 4-Methylaminobutyrate; 2,6-Dihydroxy-N-methylmyosmine; Blue pigment; 2-Formylglutarate; (R)-Nicotine; (S)-2-(Hydroxymethyl)glutarate; N-Formylmaleamic acid; 4-Oxo-1-(3-pyridyl)-1-butanone; 3-Succinoylpyridine; 6-Hydroxy-3-succinoylpyridine; Pseudooxynicotine; 3,3'-Bipyridine-2,2',5,5',6,6'-hexol; 5-(N-Methyl-4,5-dihydro-1H-pyrrol-2-yl)pyridin-2-ol; N-Methylmyosmine

This pathway is Nicotinate and nicotinamide metabolism - Pseudomonas sp. CCOS 191.
KEGG pathway psec00760
Class: Metabolism > Metabolism of cofactors and vitamins

Modules complete in this genome
  NAD biosynthesis, aspartate => quinolinate => NAD (M00115)

Related pathways
  Citrate cycle (TCA cycle); Alanine, aspartate and glutamate metabolism; Tryptophan metabolism; Pyruvate metabolism; C5-Branched dibasic acid metabolism
